Glycerophospholipid metabolism in Escherichia coli O111 H8 str CVM9602 (part 1 of 2)
Subsystem of AGORA2 Escherichia coli O111 H8 str CVM9602, a genome-scale metabolic model of Escherichia coli O111 H8 str CVM9602, version 2.01. It holds 191 reactions and 30 genes.

1. 14-methyl-hexa-decanoyl-ACP[acyl-carrier-protein] transferase, EC 2.3.1.180
   14-methyl-hexa-decanoyl-ACP + Coenzyme A ⇌ acyl carrier protein + fa12coa,Anteiso-C17:0 CoA Anteisoheptadecanoyl-CoA  (cytosol)
   Genes: BC49_RS10715

2. 2-methylbutanoyl-CoA[acyl-carrier-protein] transferase, EC 2.3.1.180
   2-methylbutanoyl-CoA(4-) + acyl carrier protein ⇌ 2-methylbutanoyl-ACP,2-methylbutyryl-ACP + Coenzyme A  (cytosol)
   Genes: BC49_RS10715

3. 12-methyl-tetra-decanoyl-ACP[acyl-carrier-protein] transferase, EC 2.3.1.180
   12-methyl-tetra-decanoyl-ACP + Coenzyme A ⇌ acyl carrier protein + fa4coa,Anteiso-C15:0 CoA Anteisopentadecanoyl-CoA  (cytosol)
   Genes: BC49_RS10715

4. 2-methylpropionyl-CoA[acyl-carrier-protein] transferase, EC 2.3.1.180
   acyl carrier protein + isobutyryl-CoA(4-) ⇌ 2-methylpropionyl-ACP,isobutyryl-ACP + Coenzyme A  (cytosol)
   Genes: BC49_RS10715

5. 14-methyl-pentadecanoyl-ACP[acyl-carrier-protein] transferase, EC 2.3.1.180
   14-methyl-pentadecanoyl-ACP + Coenzyme A ⇌ acyl carrier protein + fa6coa,Iso-C16:0 CoA Isohexadecanoyl-CoA  (cytosol)
   Genes: BC49_RS10715

6. 15-methyl-hexa-decanoyl-ACP[acyl-carrier-protein] transferase, EC 2.3.1.180
   15-methyl-hexa-decanoyl-ACP + Coenzyme A ⇌ acyl carrier protein + fa11coa, Iso-C17:0 CoA Isoheptadecanoyl-CoA  (cytosol)
   Genes: BC49_RS10715

7. 13-methyl-tetra-decanoyl-ACP[acyl-carrier-protein] transferase, EC 2.3.1.180
   13-methyl-tetra-decanoyl-ACP + Coenzyme A ⇌ acyl carrier protein + fa3coa,Iso-C15:0 CoA Isopentadecanoyl-CoA  (cytosol)
   Genes: BC49_RS10715

8. 12-methyl-tridecanoyl-ACP[acyl-carrier-protein] transferase, EC 2.3.1.180
   12-methyl-tridecanoyl-ACP + Coenzyme A ⇌ acyl carrier protein + fa1coa,Iso-C14:0 CoA Isotetradecanoyl-CoA  (cytosol)
   Genes: BC49_RS10715

9. 3-methylbutanoyl-CoA[acyl-carrier-protein] transferase, EC 2.3.1.180
   acyl carrier protein + Isovaleryl-CoA ⇌ 3-methylbutanoyl-ACP,isovaleryl-ACP + Coenzyme A  (cytosol)
   Genes: BC49_RS10715

10. hexadecanoyl-ACP[acyl-carrier-protein] transferase, EC 2.3.1.180
   Coenzyme A + Palmitoyl-ACP (n-C16:0ACP) ⇌ acyl carrier protein + Palmitoyl-CoA (n-C16:0CoA)  (cytosol)
   Genes: BC49_RS10715

11. stearyl-ACP[acyl-carrier-protein] transferase, EC 2.3.1.180
   Coenzyme A + Octadecanoyl-ACP (n-C18:0ACP) ⇌ acyl carrier protein + Stearoyl-CoA (n-C18:0CoA)  (cytosol)
   Genes: BC49_RS10715

12. tetradecanoyl-ACP[acyl-carrier-protein] transferase, EC 2.3.1.180
   Coenzyme A + Myristoyl-ACP (n-C14:0ACP) ⇌ acyl carrier protein + Tetradecanoyl-CoA (n-C14:0CoA)  (cytosol)
   Genes: BC49_RS10715

13. myristoyl-1-acylglycerol-3-phosphate O-acyltransferase, EC 2.3.1.51
   1-tetradecanoyl-sn-glycerol 3-phosphate + Tetradecanoyl-CoA (n-C14:0CoA) → Coenzyme A + 1,2-ditetradecanoyl-sn-glycerol 3-phosphate  (cytosol)
   Genes: BC49_RS01775

14. CDP-diacylglycerol synthetase (n-C14:0), EC 2.7.7.41
   CTP + proton + 1,2-ditetradecanoyl-sn-glycerol 3-phosphate → CDP-1,2-ditetradecanoylglycerol + Diphosphate  (cytosol)
   Genes: BC49_RS23650 or BC49_RS11795

15. CDP-Diacylglycerol pyrophostatase (n-C14:0), EC 3.6.1.26
   CDP-1,2-ditetradecanoylglycerol + Water → CMP + 2 proton + 1,2-ditetradecanoyl-sn-glycerol 3-phosphate  (cytosol)
   Genes: BC49_RS16300

16. Phosphatidylglycerol synthase (n-C14:0), EC 2.7.8.5
   CDP-1,2-ditetradecanoylglycerol + Glycerol 3-phosphate → CMP + proton + Phosphatidylglycerophosphate (ditetradecanoyl, n-C14:0)  (cytosol)
   Genes: BC49_RS04125 or BC49_RS11790

17. phosphatidylglycerol phosphate phosphatase (n-C14:0), EC 3.1.3.27
   Water + Phosphatidylglycerophosphate (ditetradecanoyl, n-C14:0) → Phosphatidylglycerol (ditetradecanoyl, n-C14:0) + hydrogenphosphate  (cytosol)
   Genes: BC49_RS19420 or BC49_RS21670

18. myristoyl-cardiolipin synthase, EC 2.7.8.-
   2 Phosphatidylglycerol (ditetradecanoyl, n-C14:0) ⇌ cardiolipin (tetratetradecanoyl, n-C14:0) + Glycerol  (cytosol)
   Genes: BC49_RS06830 or BC49_RS16745

19. palmitoyl-cardiolipin synthase, EC 2.7.8.-
   2 Phosphatidylglycerol (dihexadecanoyl, n-C16:0) ⇌ cardiolipin (tetrahexadecanoyl, n-C16:0) + Glycerol  (cytosol)
   Genes: BC49_RS06830 or BC49_RS16745

20. stearoyl-cardiolipin synthase, EC 2.7.8.-
   2 Phosphatidylglycerol (dioctadecanoyl, n-C18:0) ⇌ cardiolipin (tetraoctadecanoyl, n-C18:0) + Glycerol  (cytosol)
   Genes: BC49_RS06830 or BC49_RS16745

21. anteisopentadecanoyl-cardiolipin synthase, EC 2.7.8.-
   2 Phosphatidylglycerol (12-methyl-tetradecanoyl, anteiso-C15) ⇌ cardiolipin (12-methyl-tetradecanoyl, anteiso-C15) + Glycerol  (cytosol)
   Genes: BC49_RS06830 or BC49_RS16745

22. anteisoheptadecanoyl-cardiolipin synthase, EC 2.7.8.-
   2 Phosphatidylglycerol (14-methyl-hexadecanoyl, anteiso-C17) ⇌ cardiolipin (14-methyl-hexadecanoyl, anteiso-C17) + Glycerol  (cytosol)
   Genes: BC49_RS16745 or BC49_RS06830

23. isotetradecanoyl-cardiolipin synthase, EC 2.7.8.-
   2 Phosphatidylglycerol (12-methyltridecanoyl, iso-C14) ⇌ cardiolipin (12-methyl-tridecanoyl, iso-C14) + Glycerol  (cytosol)
   Genes: BC49_RS06830 or BC49_RS16745

24. isopentadecanoyl-cardiolipin synthase, EC 2.7.8.-
   2 Phosphatidylglycerol (13-methyltetradecanoyl, iso-C15) ⇌ cardiolipin (13-methyl-tetradecanoyl, iso-C15) + Glycerol  (cytosol)
   Genes: BC49_RS16745 or BC49_RS06830

25. isohexadecanoyl-cardiolipin synthase, EC 2.7.8.-
   2 Phosphatidylglycerol (14-methylpentadecanoyl, iso-C16) ⇌ cardiolipin (14-methyl-pentadecanoyl, iso-C16) + Glycerol  (cytosol)
   Genes: BC49_RS06830 or BC49_RS16745

26. isoheptadecanoyl-cardiolipin synthase, EC 2.7.8.-
   2 Phosphatidylglycerol (15-methyl-hexadecanoyl, iso-C17) ⇌ cardiolipin (15-methyl-hexadecanoyl, iso-C17) + Glycerol  (cytosol)
   Genes: BC49_RS16745 or BC49_RS06830

27. Glycerol dehydrogenase, EC 1.1.1.6
   Glycerol + Nicotinamide adenine dinucleotide → glycerone + proton + Nicotinamide adenine dinucleotide - reduced  (cytosol)
   Genes: BC49_RS09635 or BC49_RS21150

28. Glycerol Kinase, EC 2.7.1.30
   ATP + Glycerol → ADP + Glycerol 3-phosphate + proton  (cytosol)
   Genes: BC49_RS16260

29. glycerol-3-phosphate acyltransferase (C12:0), EC 2.3.1.15
   Dodecanoyl-ACP (n-C12:0ACP) + Glycerol 3-phosphate → 1-acyl-sn-glycerol 3-phosphate(2-) + acyl carrier protein  (cytosol)
   Genes: BC49_RS12800 or (BC49_RS10705 and BC49_RS01955)

30. 1-tetradecanoyl-sn-glycerol 3-phosphate O-acyltransferase (n-C12:0), EC 2.3.1.51
   1-acyl-sn-glycerol 3-phosphate(2-) + Dodecanoyl-ACP (n-C12:0ACP) → acyl carrier protein + 1,2-didodecanoyl-sn-glycerol 3-phosphate  (cytosol)
   Genes: BC49_RS01775

31. CDP-diacylglycerol synthetase (n-C12:0), EC 2.7.7.41
   CTP + proton + 1,2-didodecanoyl-sn-glycerol 3-phosphate → CDP-1,2-didodecanoylglycerol + Diphosphate  (cytosol)
   Genes: BC49_RS23650 or BC49_RS11795

32. CDP-Diacylglycerol pyrophostatase (n-C12:0), EC 3.6.1.26
   CDP-1,2-didodecanoylglycerol + Water → CMP + 2 proton + 1,2-didodecanoyl-sn-glycerol 3-phosphate  (cytosol)
   Genes: BC49_RS16300

33. Phosphatidylglycerol synthase (n-C12:0), EC 2.7.8.5
   CDP-1,2-didodecanoylglycerol + Glycerol 3-phosphate → CMP + proton + Phosphatidylglycerophosphate (didodecanoyl, n-C12:0)  (cytosol)
   Genes: BC49_RS11790 or BC49_RS04125

34. phosphatidylglycerol phosphate phosphatase (n-C14:0), EC 3.1.3.27
   Water + Phosphatidylglycerophosphate (didodecanoyl, n-C12:0) → Phosphatidylglycerol (didodecanoyl, n-C12:0) + hydrogenphosphate  (cytosol)
   Genes: BC49_RS19420 or BC49_RS21670

35. Phosphatidylserine syntase (n-C12:0), EC 2.7.8.8
   CDP-1,2-didodecanoylglycerol + L-serine → CMP + proton + phosphatidylserine (didodecanoyl, n-C12:0)  (cytosol)
   Genes: BC49_RS14380

36. Phosphatidylserine decarboxylase (n-C12:0), EC 4.1.1.65
   proton + phosphatidylserine (didodecanoyl, n-C12:0) → Carbon dioxide + phosphatidylethanolamine (didodecanoyl, n-C12:0)  (cytosol)
   Genes: BC49_RS14680

37. Lysophospholipase L1 (2-acylglycerophosphotidate, n-C12:0), EC 3.1.1.5
   1-acyl-sn-glycerol 3-phosphate(2-) + Water → laurate + Glycerol 3-phosphate + proton  (cytosol)
   Genes: BC49_RS18050

38. glycerol-3-phosphate acyltransferase (C14:0), EC 2.3.1.15
   Glycerol 3-phosphate + Myristoyl-ACP (n-C14:0ACP) → 1-tetradecanoyl-sn-glycerol 3-phosphate + acyl carrier protein  (cytosol)
   Genes: BC49_RS12800 or (BC49_RS01955 and BC49_RS10705)

39. 1-tetradecanoyl-sn-glycerol 3-phosphate O-acyltransferase (n-C14:0), EC 2.3.1.51
   1-tetradecanoyl-sn-glycerol 3-phosphate + Myristoyl-ACP (n-C14:0ACP) → acyl carrier protein + 1,2-ditetradecanoyl-sn-glycerol 3-phosphate  (cytosol)
   Genes: BC49_RS01775

40. Lysophospholipase L1 (2-acylglycerophosphotidate, n-C14:0), EC 3.1.1.5
   1-tetradecanoyl-sn-glycerol 3-phosphate + Water → Glycerol 3-phosphate + proton + tetradecanoate (n-C14:0)  (cytosol)
   Genes: BC49_RS18050

41. glycerol-3-phosphate acyltransferase (C14:1), EC 2.3.1.15
   Glycerol 3-phosphate + cis-tetradec-7-enoyl-[acyl-carrier protein] (n-C14:1) → 1-tetradec-7-enoyl-sn-glycerol 3-phosphate + acyl carrier protein  (cytosol)
   Genes: BC49_RS12800 or (BC49_RS01955 and BC49_RS10705)

42. 1-tetradec-7-enoyl-sn-glycerol 3-phosphate O-acyltransferase (n-C14:1), EC 2.3.1.51
   1-tetradec-7-enoyl-sn-glycerol 3-phosphate + cis-tetradec-7-enoyl-[acyl-carrier protein] (n-C14:1) → acyl carrier protein + 1,2-ditetradec-7-enoyl-sn-glycerol 3-phosphate  (cytosol)
   Genes: BC49_RS01775

43. CDP-diacylglycerol synthetase (n-C14:1), EC 2.7.7.41
   CTP + proton + 1,2-ditetradec-7-enoyl-sn-glycerol 3-phosphate → CDP-1,2-ditetradec-7-enoylglycerol + Diphosphate  (cytosol)
   Genes: BC49_RS23650 or BC49_RS11795

44. CDP-Diacylglycerol pyrophostatase (n-C14:1), EC 3.6.1.26
   CDP-1,2-ditetradec-7-enoylglycerol + Water → CMP + 2 proton + 1,2-ditetradec-7-enoyl-sn-glycerol 3-phosphate  (cytosol)
   Genes: BC49_RS16300

45. Phosphatidylglycerol synthase (n-C14:1), EC 2.7.8.5
   CDP-1,2-ditetradec-7-enoylglycerol + Glycerol 3-phosphate → CMP + proton + Phosphatidylglycerophosphate (ditetradec-7-enoyl, n-C14:1)  (cytosol)
   Genes: BC49_RS04125 or BC49_RS11790

46. phosphatidylglycerol phosphate phosphatase (n-C14:1), EC 3.1.3.27
   Water + Phosphatidylglycerophosphate (ditetradec-7-enoyl, n-C14:1) → Phosphatidylglycerol (ditetradec-7-enoyl, n-C14:1) + hydrogenphosphate  (cytosol)
   Genes: BC49_RS19420 or BC49_RS21670

47. Phosphatidylserine syntase (n-C14:1), EC 2.7.8.8
   CDP-1,2-ditetradec-7-enoylglycerol + L-serine → CMP + proton + phosphatidylserine (ditetradec-7-enoyl, n-C14:1)  (cytosol)
   Genes: BC49_RS14380

48. Phosphatidylserine decarboxylase (n-C14:1), EC 4.1.1.65
   proton + phosphatidylserine (ditetradec-7-enoyl, n-C14:1) → Carbon dioxide + phosphatidylethanolamine (ditetradec-7-enoyl, n-C14:1)  (cytosol)
   Genes: BC49_RS14680

49. Lysophospholipase L1 (2-acylglycerophosphotidate, n-C14:1), EC 3.1.1.5
   1-tetradec-7-enoyl-sn-glycerol 3-phosphate + Water → Glycerol 3-phosphate + proton + tetradecenoate (n-C14:1)  (cytosol)
   Genes: BC49_RS18050

50. glycerol-3-phosphate acyltransferase (C16:0), EC 2.3.1.15
   Glycerol 3-phosphate + Palmitoyl-ACP (n-C16:0ACP) → 1-hexadecanoyl-sn-glycerol 3-phosphate + acyl carrier protein  (cytosol)
   Genes: BC49_RS12800 or (BC49_RS01955 and BC49_RS10705)

51. palmitoyl-1-acylglycerol-3-phosphate O-acyltransferase, EC 2.3.1.51
   1-hexadecanoyl-sn-glycerol 3-phosphate + Palmitoyl-CoA (n-C16:0CoA) → Coenzyme A + 1,2-dihexadecanoyl-sn-glycerol 3-phosphate  (cytosol)
   Genes: BC49_RS01775

52. CDP-diacylglycerol synthetase (n-C16:0), EC 2.7.7.41
   CTP + proton + 1,2-dihexadecanoyl-sn-glycerol 3-phosphate → CDP-1,2-dihexadecanoylglycerol + Diphosphate  (cytosol)
   Genes: BC49_RS23650 or BC49_RS11795

53. CDP-Diacylglycerol pyrophostatase (n-C16:0), EC 3.6.1.26
   CDP-1,2-dihexadecanoylglycerol + Water → CMP + 2 proton + 1,2-dihexadecanoyl-sn-glycerol 3-phosphate  (cytosol)
   Genes: BC49_RS16300

54. Phosphatidylglycerol synthase (n-C16:0), EC 2.7.8.5
   CDP-1,2-dihexadecanoylglycerol + Glycerol 3-phosphate → CMP + proton + Phosphatidylglycerophosphate (dihexadecanoyl, n-C16:0)  (cytosol)
   Genes: BC49_RS11790 or BC49_RS04125

55. phosphatidylglycerol phosphate phosphatase (n-C16:0), EC 3.1.3.27
   Water + Phosphatidylglycerophosphate (dihexadecanoyl, n-C16:0) → Phosphatidylglycerol (dihexadecanoyl, n-C16:0) + hydrogenphosphate  (cytosol)
   Genes: BC49_RS19420 or BC49_RS21670

56. Phosphatidylserine syntase (n-C16:0), EC 2.7.8.8
   CDP-1,2-dihexadecanoylglycerol + L-serine → CMP + proton + phosphatidylserine (dihexadecanoyl, n-C16:0)  (cytosol)
   Genes: BC49_RS14380

57. Phosphatidylserine decarboxylase (n-C16:0), EC 4.1.1.65
   proton + phosphatidylserine (dihexadecanoyl, n-C16:0) → Carbon dioxide + phosphatidylethanolamine (dihexadecanoyl, n-C16:0)  (cytosol)
   Genes: BC49_RS14680

58. 1-hexadecanoyl-sn-glycerol 3-phosphate O-acyltransferase (n-C16:0), EC 2.3.1.51
   1-hexadecanoyl-sn-glycerol 3-phosphate + Palmitoyl-ACP (n-C16:0ACP) → acyl carrier protein + 1,2-dihexadecanoyl-sn-glycerol 3-phosphate  (cytosol)
   Genes: BC49_RS01775

59. Lysophospholipase L1 (2-acylglycerophosphotidate, n-C16:0), EC 3.1.1.5
   1-hexadecanoyl-sn-glycerol 3-phosphate + Water → Glycerol 3-phosphate + proton + Hexadecanoate (n-C16:0)  (cytosol)
   Genes: BC49_RS18050

60. glycerol-3-phosphate acyltransferase (C16:1), EC 2.3.1.15
   Glycerol 3-phosphate + cis-hexadec-9-enoyl-[acyl-carrier protein] (n-C16:1) → 1-hexadec-9-enoyl-sn-glycerol 3-phosphate + acyl carrier protein  (cytosol)
   Genes: BC49_RS12800 or (BC49_RS10705 and BC49_RS01955)

61. 1-hexadec-7-enoyl-sn-glycerol 3-phosphate O-acyltransferase (n-C16:1), EC 2.3.1.51
   1-hexadec-9-enoyl-sn-glycerol 3-phosphate + cis-hexadec-9-enoyl-[acyl-carrier protein] (n-C16:1) → acyl carrier protein + 1,2-dihexadec-9-enoyl-sn-glycerol 3-phosphate  (cytosol)
   Genes: BC49_RS01775

62. CDP-diacylglycerol synthetase (n-C16:1), EC 2.7.7.41
   CTP + proton + 1,2-dihexadec-9-enoyl-sn-glycerol 3-phosphate → CDP-1,2-dihexadec-9-enoylglycerol + Diphosphate  (cytosol)
   Genes: BC49_RS11795 or BC49_RS23650

63. CDP-Diacylglycerol pyrophostatase (n-C16:1), EC 3.6.1.26
   CDP-1,2-dihexadec-9-enoylglycerol + Water → CMP + 2 proton + 1,2-dihexadec-9-enoyl-sn-glycerol 3-phosphate  (cytosol)
   Genes: BC49_RS16300

64. Phosphatidylglycerol synthase (n-C16:1), EC 2.7.8.5
   CDP-1,2-dihexadec-9-enoylglycerol + Glycerol 3-phosphate → CMP + proton + Phosphatidylglycerophosphate (dihexadec-9-enoyl, n-C16:1)  (cytosol)
   Genes: BC49_RS11790 or BC49_RS04125

65. phosphatidylglycerol phosphate phosphatase (n-C16:1), EC 3.1.3.27
   Water + Phosphatidylglycerophosphate (dihexadec-9-enoyl, n-C16:1) → Phosphatidylglycerol (dihexadec-9-enoyl, n-C16:1) + hydrogenphosphate  (cytosol)
   Genes: BC49_RS19420 or BC49_RS21670

66. Phosphatidylserine syntase (n-C16:1), EC 2.7.8.8
   CDP-1,2-dihexadec-9-enoylglycerol + L-serine → CMP + proton + phosphatidylserine (dihexadec-9-enoyl, n-C16:1)  (cytosol)
   Genes: BC49_RS14380

67. Phosphatidylserine decarboxylase (n-C16:1), EC 4.1.1.65
   proton + phosphatidylserine (dihexadec-9-enoyl, n-C16:1) → Carbon dioxide + phosphatidylethanolamine (dihexadec-9enoyl, n-C16:1)  (cytosol)
   Genes: BC49_RS14680

68. Lysophospholipase L1 (2-acylglycerophosphotidate, n-C16:1), EC 3.1.1.5
   1-hexadec-9-enoyl-sn-glycerol 3-phosphate + Water → Glycerol 3-phosphate + proton + Hexadecenoate (n-C16:1)  (cytosol)
   Genes: BC49_RS18050

69. glycerol-3-phosphate acyltransferase (C18:0), EC 2.3.1.15
   Glycerol 3-phosphate + Octadecanoyl-ACP (n-C18:0ACP) → 1-octadecanoyl-sn-glycerol 3-phosphate + acyl carrier protein  (cytosol)
   Genes: BC49_RS12800 or (BC49_RS10705 and BC49_RS01955)

70. stearoyl-1-acylglycerol-3-phosphate O-acyltransferase, EC 2.3.1.51
   1-octadecanoyl-sn-glycerol 3-phosphate + Stearoyl-CoA (n-C18:0CoA) → Coenzyme A + 1,2-dioctadecanoyl-sn-glycerol 3-phosphate  (cytosol)
   Genes: BC49_RS01775

71. CDP-diacylglycerol synthetase (n-C18:0), EC 2.7.7.41
   CTP + proton + 1,2-dioctadecanoyl-sn-glycerol 3-phosphate → CDP-1,2-dioctadecanoylglycerol + Diphosphate  (cytosol)
   Genes: BC49_RS11795 or BC49_RS23650

72. CDP-Diacylglycerol pyrophostatase (n-C18:0), EC 3.6.1.26
   CDP-1,2-dioctadecanoylglycerol + Water → CMP + 2 proton + 1,2-dioctadecanoyl-sn-glycerol 3-phosphate  (cytosol)
   Genes: BC49_RS16300

73. Phosphatidylglycerol synthase (n-C18:0), EC 2.7.8.5
   CDP-1,2-dioctadecanoylglycerol + Glycerol 3-phosphate → CMP + proton + Phosphatidylglycerophosphate (dioctadecanoyl, n-C18:0)  (cytosol)
   Genes: BC49_RS04125 or BC49_RS11790

74. phosphatidylglycerol phosphate phosphatase (n-C18:0), EC 3.1.3.27
   Water + Phosphatidylglycerophosphate (dioctadecanoyl, n-C18:0) → Phosphatidylglycerol (dioctadecanoyl, n-C18:0) + hydrogenphosphate  (cytosol)
   Genes: BC49_RS19420 or BC49_RS21670

75. Phosphatidylserine syntase (n-C18:0), EC 2.7.8.8
   CDP-1,2-dioctadecanoylglycerol + L-serine → CMP + proton + phosphatidylserine (dioctadecanoyl, n-C18:0)  (cytosol)
   Genes: BC49_RS14380

76. Phosphatidylserine decarboxylase (n-C18:0), EC 4.1.1.65
   proton + phosphatidylserine (dioctadecanoyl, n-C18:0) → Carbon dioxide + phosphatidylethanolamine (dioctadecanoyl, n-C18:0)  (cytosol)
   Genes: BC49_RS14680

77. 1-octadecanoyl-sn-glycerol 3-phosphate O-acyltransferase (n-C18:0), EC 2.3.1.51
   1-octadecanoyl-sn-glycerol 3-phosphate + Octadecanoyl-ACP (n-C18:0ACP) → acyl carrier protein + 1,2-dioctadecanoyl-sn-glycerol 3-phosphate  (cytosol)
   Genes: BC49_RS01775

78. Lysophospholipase L1 (2-acylglycerophosphotidate, n-C18:0), EC 3.1.1.5
   1-octadecanoyl-sn-glycerol 3-phosphate + Water → Glycerol 3-phosphate + proton + octadecanoate (n-C18:0)  (cytosol)
   Genes: BC49_RS18050

79. glycerol-3-phosphate acyltransferase (C18:1), EC 2.3.1.15
   Glycerol 3-phosphate + cis-octadec-11-enoyl-[acyl-carrier protein] (n-C18:1) → 1-octadec-11-enoyl-sn-glycerol 3-phosphate + acyl carrier protein  (cytosol)
   Genes: BC49_RS12800 or (BC49_RS01955 and BC49_RS10705)

80. 1-octadec-7-enoyl-sn-glycerol 3-phosphate O-acyltransferase (n-C18:1), EC 2.3.1.51
   1-octadec-11-enoyl-sn-glycerol 3-phosphate + cis-octadec-11-enoyl-[acyl-carrier protein] (n-C18:1) → acyl carrier protein + 1,2-dioctadec-11-enoyl-sn-glycerol 3-phosphate  (cytosol)
   Genes: BC49_RS01775

81. CDP-diacylglycerol synthetase (n-C18:1), EC 2.7.7.41
   CTP + proton + 1,2-dioctadec-11-enoyl-sn-glycerol 3-phosphate → CDP-1,2-dioctadec-11-enoylglycerol + Diphosphate  (cytosol)
   Genes: BC49_RS11795 or BC49_RS23650

82. CDP-Diacylglycerol pyrophostatase (n-C18:1), EC 3.6.1.26
   CDP-1,2-dioctadec-11-enoylglycerol + Water → CMP + 2 proton + 1,2-dioctadec-11-enoyl-sn-glycerol 3-phosphate  (cytosol)
   Genes: BC49_RS16300

83. Phosphatidylglycerol synthase (n-C18:1), EC 2.7.8.5
   CDP-1,2-dioctadec-11-enoylglycerol + Glycerol 3-phosphate → CMP + proton + Phosphatidylglycerophosphate (dioctadec-11-enoyl, n-C18:1)  (cytosol)
   Genes: BC49_RS04125 or BC49_RS11790

84. phosphatidylglycerol phosphate phosphatase (n-C18:1), EC 3.1.3.27
   Water + Phosphatidylglycerophosphate (dioctadec-11-enoyl, n-C18:1) → Phosphatidylglycerol (dioctadec-11-enoyl, n-C18:1) + hydrogenphosphate  (cytosol)
   Genes: BC49_RS19420 or BC49_RS21670

85. Phosphatidylserine syntase (n-C18:1), EC 2.7.8.8
   CDP-1,2-dioctadec-11-enoylglycerol + L-serine → CMP + proton + phosphatidylserine (dioctadec-11-enoyl, n-C18:1)  (cytosol)
   Genes: BC49_RS14380

86. Phosphatidylserine decarboxylase (n-C18:1), EC 4.1.1.65
   proton + phosphatidylserine (dioctadec-11-enoyl, n-C18:1) → Carbon dioxide + phosphatidylethanolamine (dioctadec-11-enoyl, n-C18:1)  (cytosol)
   Genes: BC49_RS14680

87. Lysophospholipase L1 (2-acylglycerophosphotidate, n-C18:1), EC 3.1.1.5
   1-octadec-11-enoyl-sn-glycerol 3-phosphate + Water → Glycerol 3-phosphate + proton + octadecenoate (n-C18:1)  (cytosol)
   Genes: BC49_RS18050

88. anteisopentadecanoyl-glycerol-3-phosphate O-acyltransferase, EC 2.3.1.15
   fa4coa,Anteiso-C15:0 CoA Anteisopentadecanoyl-CoA + Glycerol 3-phosphate + proton → 1-anteisopentadecanoyl-sn-glycerol 3-phosphate (12-methyl-tetradecanoyl, anteiso-C15) + Coenzyme A  (cytosol)
   Genes: BC49_RS12800 or (BC49_RS01955 and BC49_RS10705)

89. anteisopentadecanoyl-1-acylglycerol-3-phosphate O-acyltransferase, EC 2.3.1.51
   1-anteisopentadecanoyl-sn-glycerol 3-phosphate (12-methyl-tetradecanoyl, anteiso-C15) + fa4coa,Anteiso-C15:0 CoA Anteisopentadecanoyl-CoA → Coenzyme A + proton + 1,2-dianteisopentadecanoyl-sn-glycerol 3-phosphate (12-methyl-tetradecanoyl, anteiso-C15)  (cytosol)
   Genes: BC49_RS01775

90. anteisopentadecanoyl-phosphatidate cytidylyltransferase, EC 2.7.7.41
   CTP + proton + 1,2-dianteisopentadecanoyl-sn-glycerol 3-phosphate (12-methyl-tetradecanoyl, anteiso-C15) → CDP-1,2-dianteisopentadecanoylglycerol (12-methyl-tetradecanoyl, anteiso-C15) + Diphosphate  (cytosol)
   Genes: BC49_RS11795 or BC49_RS23650

91. anteisopentadecanoyl-CDPdiacylglycerolsn-glycerol-3-phosphate 3-phosphatidyltransferase, EC 2.7.8.5
   CDP-1,2-dianteisopentadecanoylglycerol (12-methyl-tetradecanoyl, anteiso-C15) + Glycerol 3-phosphate → CMP + proton + Phosphatidylglycerophosphate (12-methyl-tetradecanoyl, anteiso-C15)  (cytosol)
   Genes: BC49_RS04125 or BC49_RS11790

92. anteisopentadecanoyl-Phosphatidylglycerophosphate phosphohydrolase, EC 3.1.3.27
   Water + Phosphatidylglycerophosphate (12-methyl-tetradecanoyl, anteiso-C15) → Phosphatidylglycerol (12-methyl-tetradecanoyl, anteiso-C15) + hydrogenphosphate  (cytosol)
   Genes: BC49_RS19420 or BC49_RS21670

93. anteisopentadecanoyl-CDPdiacylglycerol-serine O-phosphatidyltransferase, EC 2.7.8.8
   CDP-1,2-dianteisopentadecanoylglycerol (12-methyl-tetradecanoyl, anteiso-C15) + L-serine → CMP + proton + Phosphatidylserine (12-methyl-tetradecanoyl, anteiso-C15)  (cytosol)
   Genes: BC49_RS14380

94. anteisopentadecanoyl-phosphatidylserine decarboxylase, EC 4.1.1.65
   proton + Phosphatidylserine (12-methyl-tetradecanoyl, anteiso-C15) → Carbon dioxide + Phosphatidylethanolamine (12-methyl-tetradecanoyl, anteiso-C15)  (cytosol)
   Genes: BC49_RS14680

95. anteisoheptadecanoyl-glycerol-3-phosphate O-acyltransferase, EC 2.3.1.15
   fa12coa,Anteiso-C17:0 CoA Anteisoheptadecanoyl-CoA + Glycerol 3-phosphate → 1-anteisoheptadecanoyl-sn-glycerol 3-phosphate (14-methyl-hexadecanoyl, anteiso-C17) + Coenzyme A  (cytosol)
   Genes: BC49_RS12800 or (BC49_RS10705 and BC49_RS01955)

96. anteisoheptadecanoyl-1-acylglycerol-3-phosphate O-acyltransferase, EC 2.3.1.51
   1-anteisoheptadecanoyl-sn-glycerol 3-phosphate (14-methyl-hexadecanoyl, anteiso-C17) + fa12coa,Anteiso-C17:0 CoA Anteisoheptadecanoyl-CoA → Coenzyme A + 1,2-dianteisoheptadecanoyl-sn-glycerol 3-phosphate (14-methyl-hexadecanoyl, anteiso-C17)  (cytosol)
   Genes: BC49_RS01775

97. anteisoheptadecanoyl-phosphatidate cytidylyltransferase, EC 2.7.7.41
   CTP + proton + 1,2-dianteisoheptadecanoyl-sn-glycerol 3-phosphate (14-methyl-hexadecanoyl, anteiso-C17) → CDP-1,2-dianteisoheptadecanoylglycerol (14-methyl-hexadecanoyl, anteiso-C17) + Diphosphate  (cytosol)
   Genes: BC49_RS11795 or BC49_RS23650

98. anteisoheptadecanoyl-CDPdiacylglycerolsn-glycerol-3-phosphate 3-phosphatidyltransferase, EC 2.7.8.5
   CDP-1,2-dianteisoheptadecanoylglycerol (14-methyl-hexadecanoyl, anteiso-C17) + Glycerol 3-phosphate → CMP + proton + Phosphatidylglycerophosphate (14-methyl-hexadecanoyl, anteiso-C17)  (cytosol)
   Genes: BC49_RS04125 or BC49_RS11790